One subsystem of SRR9222096.asm1 (Gibbons-Lab/2021_microbiome_course_data), a genome-scale metabolic model of an organism or community that the file does not name: 5 reactions and 6 genes.
The model file names no subsystems; reactions are grouped by the subsystem or pathway that their identifiers have in BiGG, VMH, KEGG or MetaCyc, so a group may be only a fragment of its pathway.

1. Acetyl CoA C acyltransferase  decanoyl CoA, EC 2.3.1.16
   Acetyl-CoA + Decanoyl CoA <-> 3-Oxododecanoyl-CoA + Coenzyme A  (cytosol)

2. Acyl CoA dehydrogenase  2 methylbutnoyl CoA, EC 1.3.99.2
   2 2-Methylbutanoyl-CoA + O2 -> 2 Trans-2-Methylbut-2-enoyl-CoA + 2 H2O  (cytosol)
   Genes: k141_145_76

3. Acyl CoA dehydrogenase  decanoyl CoA, EC 1.3.99.3
   Decanoyl CoA + Nicotinamide adenine dinucleotide <-> Trans-Dec-2-enoyl-CoA + H+ + Nicotinamide adenine dinucleotide - reduced  (cytosol)
   Genes: k141_145_76

4. Acyl-CoA dehydrogenase (hexadecanoyl-CoA)
   Nicotinamide adenine dinucleotide + Palmitoyl-CoA (n-C16:0CoA) <-> H+ + Trans-Hexadec-2-enoyl-CoA + Nicotinamide adenine dinucleotide - reduced  (cytosol)
   Genes: k141_145_76

5. B-ketoacyl synthetase (n-C14:0), EC 2.3.1.41
   Acetyl-CoA + 17 H+ + 6 Malonyl CoA + 12 Nicotinamide adenine dinucleotide phosphate - reduced -> 6 CO2 + 7 Coenzyme A + 5 H2O + 12 Nicotinamide adenine dinucleotide phosphate + Tetradecanoate (n-C14:0)  (cytosol)
   Genes: (k141_100_60 and k141_413_104 and k141_421_70 and k141_424_16) or (k141_100_60 and k141_189_54 and k141_413_104 and k141_421_70 and k141_424_16)

Subsystem: Lipids